blankName (saracardoso/Metabolic_Models): genome-scale metabolic model of Homo sapiens
File 32_scrEXT010_Proliferative CD8 Tcells.xml.gz in the GitHub repository saracardoso/Metabolic_Models.

The model has 11894 reactions, 7131 metabolites and 3052 genes. Metabolites by compartment: cytosol 2708, extracellular 1599, mitochondria 817, endoplasmic reticulum 783, peroxisome 422, lysosome 395, Golgi apparatus 286, nucleus 120, inner mitochondria 1.

Subsystems (reactions, genes):
- Transport reactions: 4034, 586
- Exchange/demand reactions: 1497, 0
- Drug metabolism: 572, 55
- Fatty acid oxidation: 455, 65
- Peptide metabolism: 242, 0
- Bile acid biosynthesis: 230, 97
- Formation and hydrolysis of cholesterol esters: 173, 4
- Leukotriene metabolism: 169, 205
- Carnitine shuttle (endoplasmic reticular): 131, 7
- Xenobiotics metabolism: 122, 98
- Sphingolipid metabolism: 120, 134
- Nucleotide metabolism: 118, 159
- Arachidonic acid metabolism: 118, 107
- Carnitine shuttle (mitochondrial): 112, 8
- Phenylalanine, tyrosine and tryptophan biosynthesis: 106, 109
- Purine metabolism: 104, 138
- Glycerophospholipid metabolism: 94, 109
- Inositol phosphate metabolism: 87, 108
- N-glycan metabolism: 84, 69
- Keratan sulfate degradation: 76, 13
- Omega-3 fatty acid metabolism: 75, 53
- Glycerolipid metabolism: 74, 66
- Pyrimidine metabolism: 73, 75
- Steroid metabolism: 73, 92
- Fatty acid activation (cytosolic): 67, 17
- Arginine and proline metabolism: 65, 53
- Glycine, serine and threonine metabolism: 63, 50
- Retinol metabolism: 63, 99
- Fatty acid biosynthesis: 62, 22
- Acyl-CoA hydrolysis: 62, 8
- Estrogen metabolism: 62, 71
- Folate metabolism: 62, 18
- Prostaglandin biosynthesis: 61, 39
- Beta oxidation of even-chain fatty acids (mitochondrial): 59, 13
- Keratan sulfate biosynthesis: 59, 22
- Cholesterol metabolism: 57, 31
- Carnitine shuttle (cytosolic): 56, 3
- Fatty acid activation (endoplasmic reticular): 55, 11
- Tyrosine metabolism: 53, 40
- Miscellaneous: 53, 68
- Valine, leucine, and isoleucine metabolism: 52, 48
- Beta oxidation of even-chain fatty acids (peroxisomal): 50, 9
- Blood group biosynthesis: 49, 16
- Tricarboxylic acid cycle and glyoxylate/dicarboxylate metabolism: 47, 53
- Chondroitin / heparan sulfate biosynthesis: 45, 44
- Vitamin E metabolism: 45, 55
- Chondroitin sulfate degradation: 44, 17
- Glycolysis / Gluconeogenesis: 40, 81
- Cysteine and methionine metabolism: 40, 39
- Glycosphingolipid biosynthesis-lacto and neolacto series: 40, 25
- Omega-6 fatty acid metabolism: 39, 38
- Starch and sucrose metabolism: 38, 31
- Beta oxidation of unsaturated fatty acids (n-9) (peroxisomal): 38, 9
- Beta oxidation of odd-chain fatty acids (mitochondrial): 38, 12
- Alanine, aspartate and glutamate metabolism: 37, 37
- Lysine metabolism: 37, 46
- Protein degradation: 35, 21
- Pyruvate metabolism: 33, 47
- Bile acid recycling: 33, 16
- Amino sugar and nucleotide sugar metabolism: 32, 31
- Fatty acid biosynthesis (unsaturated): 32, 15
- Glycosphingolipid biosynthesis-ganglio series: 32, 24
- Nicotinate and nicotinamide metabolism: 32, 48
- Fatty acid biosynthesis (even-chain): 30, 6
- Eicosanoid metabolism: 30, 32
- Heparan sulfate degradation: 30, 13
- Pentose phosphate pathway: 29, 29
- Fatty acid biosynthesis (odd-chain): 29, 1
- Linoleate metabolism: 29, 61
- Androgen metabolism: 29, 23
- Glycosylphosphatidylinositol (GPI)-anchor biosynthesis: 29, 25
- Vitamin D metabolism: 28, 10
- Cholesterol biosynthesis 1 (Bloch pathway): 27, 21
- Biopterin metabolism: 27, 12
- Pool reactions: 25, 19
- Protein assembly: 24, 13
- Beta oxidation of poly-unsaturated fatty acids (mitochondrial): 22, 11
- Galactose metabolism: 21, 29
- Propanoate metabolism: 21, 45
- Acylglycerides metabolism: 21, 39
- Beta oxidation of phytanic acid (peroxisomal): 21, 24
- Beta oxidation of unsaturated fatty acids (n-9) (mitochondrial): 21, 14
- Glycosphingolipid metabolism: 21, 78
- Isolated: 21, 474
- Aminoacyl-tRNA biosynthesis: 20, 20
- Fatty acid elongation (even-chain): 20, 15
- O-glycan metabolism: 19, 33
- Beta oxidation of di-unsaturated fatty acids (n-6) (peroxisomal): 19, 11
- Beta oxidation of di-unsaturated fatty acids (n-6) (mitochondrial): 19, 16
- Pantothenate and CoA biosynthesis: 19, 15
- Porphyrin metabolism: 18, 18
- Fructose and mannose metabolism: 17, 27
- Glutathione metabolism: 17, 33
- Beta oxidation of unsaturated fatty acids (n-7) (mitochondrial): 17, 14
- Cholesterol biosynthesis 3 (Kandustch-Russell pathway): 16, 9
- Pentose and glucuronate interconversions: 15, 13
- Histidine metabolism: 15, 45
- Tryptophan metabolism: 14, 19
- Biotin metabolism: 14, 4
- Beta-alanine metabolism: 13, 19
- Beta oxidation of branched-chain fatty acids (mitochondrial): 13, 10
- Serotonin and melatonin biosynthesis: 13, 29
- Metabolism of other amino acids: 12, 9
- Fatty acid elongation (odd-chain): 12, 15
- Fatty acid desaturation (even-chain): 12, 6
- Dietary fiber binding: 12, 0
- Glucocorticoid biosynthesis: 11, 8
- Ascorbate and aldarate metabolism: 11, 8
- Vitamin B6 metabolism: 11, 8
- Oxidative phosphorylation: 10, 100
- ROS detoxification: 10, 4
- Terpenoid backbone biosynthesis: 10, 8
- Glycosphingolipid biosynthesis-globo series: 10, 13
- Ubiquinone synthesis: 10, 3
- Artificial reactions: 9, 0
- Protein modification: 8, 205
- Sulfur metabolism: 8, 7
- C5-branched dibasic acid metabolism: 8, 3
- Carnitine shuttle (peroxisomal): 8, 7
- Beta oxidation of unsaturated fatty acids (n-7) (peroxisomal): 8, 9
- Ether lipid metabolism: 8, 40
- Phosphatidylinositol phosphate metabolism: 8, 9
- Butanoate metabolism: 7, 18
- Riboflavin metabolism: 6, 13
- Thiamine metabolism: 6, 3
- Vitamin A metabolism: 6, 7
- Phenylalanine metabolism: 6, 3
- Cholesterol biosynthesis 2: 4, 3
- Heme synthesis: 4, 2
- Vitamin B12 metabolism: 3, 2
- Heme degradation: 3, 3
- CoA synthesis: 3, 1
- Fatty acid desaturation (odd-chain): 2, 2
- Urea cycle: 2, 1
- Hippurate metabolism: 2, 0
- Lipoic acid metabolism: 1, 1
- Beta oxidation of odd-chain fatty acids (peroxisomal): 1, 0
- Vitamin C metabolism: 1, 0
- Vitamin B2 metabolism: 1, 1
- CoA catabolism: 1, 0

Biomass reaction Protein pool for biomass reaction: 0.0721 glycyl-tRNA(gly) + 0.0801 L-alanyl-tRNA(ala) + 0.0512 L-arginyl-tRNA(arg) + 0.0375 L-asparaginyl-tRNA(asn) + 0.0556 L-aspartyl-tRNA(asp) + 0.0183 L-cysteinyl-tRNA(cys) + 0.0428 L-glutaminyl-tRNA(gln) + 0.0783 L-glutamyl-tRNA(glu) + 0.0228 L-histidyl-tRNA(his) + 0.0442 L-isoleucyl-tRNA(ile) + 0.0911 L-leucyl-tRNA(leu) + 0.0719 L-lysyl-tRNA(lys) + 0.0222 L-methionyl-tRNA(met) + 0.0368 L-phenylalanyl-tRNA(phe) + 0.051 L-prolyl-tRNA(pro) + 0.0661 L-seryl-tRNA(ser) + 0.0535 L-threonyl-tRNA(thr) + 0.0098 L-tryptophanyl-tRNA(trp) + 0.0281 L-tyrosyl-tRNA(tyr) + 0.0667 L-valyl-tRNA(val) => 0.0801 tRNA(ala) + 0.0512 tRNA(arg) + 0.0375 tRNA(asn) + 0.0556 tRNA(asp) + 0.0183 tRNA(cys) + 0.0428 tRNA(gln) + 0.0783 tRNA(glu) + 0.0721 tRNA(gly) + 0.0228 tRNA(his) + 0.0442 tRNA(ile) + 0.0911 tRNA(leu) + 0.0719 tRNA(lys) + 0.0222 tRNA(met) + 0.0368 tRNA(phe) + 0.051 tRNA(pro) + 0.0661 tRNA(ser) + 0.0535 tRNA(thr) + 0.0098 tRNA(trp) + 0.0281 tRNA(tyr) + 0.0667 tRNA(val) + protein pool biomass

Biomass reaction Lipid pool for biomass reaction: 0.1155 cholesterol + 0.0115 cholesterol-ester pool + 0.0205 CL pool + 0.5029 PC-LD pool + 0.1905 PE-LD pool + 0.0692 PI pool + 0.019 PS-LD pool + 0.0613 SM pool + 0.0096 PG-CL pool => lipid pool biomass